One subsystem of Lactobacillus plantarum strain NRCC1 (Tjmoutinho/Lactobacillus), a genome-scale metabolic model of Lactiplantibacillus plantarum: 6 reactions and 5 genes.
The model file names no subsystems; reactions are grouped by the subsystem or pathway that their identifiers have in BiGG, VMH, KEGG or MetaCyc, so a group may be only a fragment of its pathway.

reaction | equation | compartment | EC | gene rule | PMID
D-ribulose 5-phosphate formate-lyase (L-3,4-dihydroxybutan-2-one 4-phosphate-forming) | D-Ribulose5-phosphate → Formate + H+ + 3-4-dihydroxy-2-butanone4-phosphate | cytosol | 4.1.99.12 | 1590_._263_._peg_._1135 and 1590_._263_._peg_._1135 | -
5-amino-6-(D-ribitylamino)uracil butanedionetransferase | 4--1-D-Ribitylamino-5-aminouracil + 3-4-dihydroxy-2-butanone4-phosphate ⇌ 2 H2O + Phosphate + H+ + 6-7-Dimethyl-8--1-D-ribityllumazine | cytosol | 2.5.1.78 | 1590_._263_._peg_._1136 | -
6,7-Dimethyl-8-(1-D-ribityl)lumazine:6,7-dimethyl-8-(1-D-ribityl)lumazine 2,3-butanediyltransferase | H+ + 2 6-7-Dimethyl-8--1-D-ribityllumazine → Riboflavin + 4--1-D-Ribitylamino-5-aminouracil | cytosol | 2.5.1.9 | 1590_._263_._peg_._1134 | -
ATP:riboflavin 5'-phosphotransferase | ATP + Riboflavin ⇌ ADP + FMN + H+ | cytosol | 2.7.1.26 | (1590_._263_._peg_._1664 or 1590_._263_._peg_._697) and (1590_._263_._peg_._1664 or 1590_._263_._peg_._697) | -
ATP:FMN adenylyltransferase | ATP + FMN → PPi + FAD | cytosol | 2.7.7.2 | (1590_._263_._peg_._1664 or 1590_._263_._peg_._697) and (1590_._263_._peg_._1664 or 1590_._263_._peg_._697) | -
GTP 7,8-8,9-dihydrolase (diphosphate-forming) | 3 H2O + GTP → PPi + Formate + 3 H+ + 2,5-Diamino-6-(5'-phosphoribosylamino)-4-pyrimidineone | cytosol | 3.5.4.25 | 1590_._263_._peg_._1135 | -

Genes: 1590_._263_._peg_._1135, 1590_._263_._peg_._1664, 1590_._263_._peg_._697, 1590_._263_._peg_._1136, 1590_._263_._peg_._1134

Subsystem: Riboflavin metabolism